One subsystem of PC9.15_draft (dr-richard-barker/Myco_tissue_RNAseq), a genome-scale metabolic model of an organism or community that the file does not name: 7 reactions and 12 genes.
The model file names no subsystems; reactions are grouped by the subsystem or pathway that their identifiers have in BiGG, VMH, KEGG or MetaCyc, so a group may be only a fragment of its pathway.

- NADH + H+ + Ubiquinone-8 -> NAD + Ubiquinol-8 in the cytosol. dihydronicotinamide adenine dinucleotide-coenzyme Q reductase (EC 1.6.5.2, 1.6.5.3, 1.6.5.9), encoded by KAJ8689812.1.
- Succinate + Ubiquinone-8 -> Fumarate + Ubiquinol-8 in the cytosol. fumarate reductase complex (i.e. FRD, involved in anaerobic respiration, repressed in aerobic respiration) (EC 1.3.5.1, 1.3.99.1), encoded by KAJ8690042.1.
- UQ + NADH + H+ -> UQH2 + NAD in the cytosol. dihydronicotinamide adenine dinucleotide-coenzyme Q reductase (EC 1.6.5.-, 1.6.5.3, 1.6.5.9), encoded by KAJ8689812.1.
- Succinate + UQ -> Fumarate + UQH2 in the cytosol. fumarate reductase complex (i.e. FRD, involved in anaerobic respiration, repressed in aerobic respiration) (EC 1.3.5.1), encoded by KAJ8690042.1.
- Succinate + Ubiquinone-9 -> Fumarate + 2,3-dimethoxy-5-methyl-6-[(2E,6E,10E,14E,18E,22E,26E,30E)-3,7,11,15,19,23,27,31,35-nonamethylhexatriaconta-2,6,10,14,18,22,26,30,34-nonaen-1-yl]benzene-1,4-diol in the cytosol. fumarate reductase complex (i.e. FRD, involved in anaerobic respiration, repressed in aerobic respiration) (EC 1.3.5.1), encoded by KAJ8690042.1.
- Succinate + Ubidecarenone -> Fumarate + 2-[(2E,6E,10E,14E,18E,22E,26E,30E,34E)-3,7,11,15,19,23,27,31,35,39-decamethyltetraconta-2,6,10,14,18,22,26,30,34,38-decaen-1-yl]-5,6-dimethoxy-3-methylbenzene-1,4-diol in the cytosol. fumarate reductase complex (i.e. FRD, involved in anaerobic respiration, repressed in aerobic respiration) (EC 1.3.5.1), encoded by KAJ8690042.1.
- NADH [cytosol] + 5 H+ [cytosol] + UQ [cytosol] -> NAD [cytosol] + 4 H+ [extracellular space] + UQH2 [cytosol]. Complex I dehydrogenase (EC 1.6.5.3, 7.1.1.2), encoded by KAJ8688808.1 or KAJ8688809.1 or KAJ8688810.1 or KAJ8696195.1 or KAJ8698554.1 or KAJ8699839.1 or KAJ8700839.1 or KAJ8700960.1 or KAJ8701119.1 or KAJ8702929.1.

Genes: KAJ8689812.1, KAJ8690042.1, KAJ8688808.1, KAJ8688809.1, KAJ8688810.1, KAJ8696195.1, KAJ8698554.1, KAJ8699839.1, KAJ8700839.1, KAJ8700960.1, KAJ8701119.1, KAJ8702929.1

Subsystem: aerobic respiration I (cytochrome c)